One subsystem of Model Exported from COBRA Toolbox (CarolinSchulte/bacteroid-metabolism), a genome-scale metabolic model of an organism or community that the file does not name: 3 reactions and 6 genes.

1. ATP:alpha-D-glucose-1-phosphate adenylyltransferase, EC 2.7.7.27
   ATP + H+ + Glucose-1-phosphate → PPi + ADPglucose  (cytosol_0)
   Genes: RL_RS21230
   Note: GlgC detected in bacteroid proteome; glycogen produced by R. leguminosarum according to Lodwig et al. 2005

2. glycogen synthase (ADPGlc), EC 2.4.1.21
   13 ADPglucose → 13 ADP + 13 H+ + Glycogen  (cytosol_0)
   Genes: RL_RS21235 and (RL_RS21225 or RL_RS36465)
   Note: Average chain length of glycogen assumed to be 13 acoording to Wang and Wise 2011 ; GlgB1 detected in bacteroid proteome; glgA essential for bacteroids according to Wheatley et al. 2020

3. 1,4-alpha-glucan-debranching enzyme, EC 2.4.1.1
   13 Phosphate + Glycogen → 13 Glucose-1-phosphate  (cytosol_0)
   Genes: RL_RS21220 and RL_RS21245
   Note: glycogen produced by R. leguminosarum according to Lodwig et al. 2005

Subsystem: Glycogen metabolism